One subsystem of Path2Models BMID000000141719, a genome-scale metabolic model of Bifidobacterium longum subsp. infantis (strain 157F): 6 reactions and 5 genes.
The model assigns no subsystems; reactions are grouped by the KEGG pathway of their KEGG reaction, so a group may be only a fragment of its pathway. Arrows are two-way because the pipeline did not curate directions.

1. 5,10-Methylenetetrahydrofolate:glycine hydroxymethyltransferase, EC 2.1.2.1
   (6R)-5,10-methylenetetrahydrofolate + H2O + glycine <-> L-serine + (6S)-5,6,7,8-tetrahydrofolate  (intracellular)
   Genes: BLIF_0603

2. RXN-5341.c, EC 3.2.1.21
   H2O + linamarin <-> beta-D-glucose + 2-hydroxy-2-methylpropanenitrile  (intracellular)
   Genes: BLIF_1311 or BLIF_1550 or BLIF_1561 or BLIF_1964

3. RXN-9674.c, EC 3.2.1.21
   beta-D-glucose + (2R)-2-hydroxy-2-methylbutanenitrile <-> lotaustralin + H2O  (intracellular)
   Genes: BLIF_1311 or BLIF_1550 or BLIF_1561 or BLIF_1964

4. RXN-9588.c, EC 3.2.1.-, 3.2.1.21
   H2O + dhurrin <-> beta-D-glucose + (S)-4-hydroxymandelonitrile  (intracellular)
   Genes: BLIF_1311 or BLIF_1550 or BLIF_1561 or BLIF_1964

5. amygdalin beta-glucosidase, EC 3.2.1.117, 3.2.1.21
   H2O + (R)-amygdalin <-> (R)-prunasin + D-glucopyranose  (intracellular)
   Genes: BLIF_1311 or BLIF_1550 or BLIF_1561 or BLIF_1964

6. (R)-Prunasin beta-D-glucohydrolase, EC 3.2.1.118, 3.2.1.21
   H2O + (R)-prunasin <-> mandelonitrile + D-glucopyranose  (intracellular)
   Genes: BLIF_1311 or BLIF_1550 or BLIF_1561 or BLIF_1964

Subsystem: Cyanoamino acid metabolism